One subsystem of Generic genome-scale metabolic model of Homo sapiens (QuantitativeBiology/ai-hackathon-humangem), a genome-scale metabolic model of Homo sapiens: 76 reactions and 63 genes.

1. 2-Deoxyguanosine 5-Triphosphate Pyrophosphohydrolase, EC 3.6.1.9
   dGTP + H2O → dGMP + H+ + PPi  (extracellular)
   Genes: ITPA
   Evidence: PMID 15652174, 16752921, 17095758

2. DTTP Nucleotidohydrolase, EC 3.6.1.39
   dTTP + H2O ⇌ dTDP + H+ + Pi  (extracellular)
   Genes: ENTPD1 or ENTPD3 or ENTPD8
   Evidence: PMID 1320895, 6097526, 6297538

3. DTDP Diphosphohydrolase, EC 3.6.1.5
   dTDP + H2O ⇌ dTMP + H+ + Pi  (extracellular)
   Genes: ENTPD1 or ENTPD3 or ENTPD8
   Evidence: PMID 15652174, 16752921, 17095758

4. (R)-3-Amino-2-methylpropanoate:pyruvate aminotransferase, EC 2.6.1.40
   2-methyl-3-oxopropanoate + alanine → D-3-amino-isobutanoate + pyruvate  (mitochondria)
   Genes: AGXT2
   Evidence: PMID 5773299 Closed in the default model.

5. NADPH:oxidized-thioredoxin oxidoreductase, EC 1.8.1.9
   H+ + NADPH + oxidized thioredoxin → NADP+ + thioredoxin  (cytosol)
   Genes: TXNRD3 or TXNRD1
   Evidence: PMID 10462449, 11060283, 15110392

6. ATP:UMP phosphotransferase, EC 2.7.4.14, 2.7.4.4
   ADP + UDP ⇌ ATP + UMP  (cytosol)
   Genes: CMPK1
   Evidence: PMID 10462544, 11912132, 132087, 7581800, 8867780

7. uridine 5'-monophosphate phosphohydrolase, EC 3.1.3.5
   H2O + UMP → Pi + uridine  (cytosol)
   Genes: NT5C2 or NT5C1A or NT5C3A or NT5C or NT5E or NT5C3B or NT5C1B or NT5M

8. uridine/cytidine kinase (ITP), EC 2.7.1.48
   ITP + uridine → H+ + IDP + UMP  (cytosol)
   Genes: UCK1 or UCK2

9. uridine:phosphate alpha-D-ribosyltransferase, EC 2.4.2.3
   Pi + uridine → ribose-1-phosphate + uracil  (cytosol)
   Genes: UPP2 or UPP1
   Evidence: PMID 8339277 Closed in the default model.

10. UMP:diphosphate phospho-alpha-D-ribosyltransferase, EC 2.4.2.9
   PRPP + uracil → PPi + UMP  (cytosol)
   Genes: UPRT

11. 5,6-Dihydrouracil:NADP+ oxidoreductase, EC 1.3.1.2
   5,6-Dihydrouracil + NADP+ ⇌ H+ + NADPH + uracil  (cytosol)
   Genes: DPYD
   Evidence: PMID 15450176, 8429016

12. uracil hydro-lyase (adding D-ribose 5-phosphate, EC 4.2.1.70
   H2O + pseudouridine-5-phosphate ⇌ ribose-5-phosphate + uracil  (cytosol)
   Genes: RPUSD4

13. ATP:uridine 5'-phosphotransferase, EC 2.7.1.48
   ATP + uridine → ADP + H+ + UMP  (cytosol)
   Genes: UCK1 or UCK2 or UCKL1
   Evidence: PMID 11306702, 9923963

14. uridine/cytidine kinase (dUTP), EC 2.7.1.48
   dUTP + uridine → dUDP + H+ + UMP  (cytosol)
   Genes: UCK1 or UCK2 or UCKL1
   Evidence: PMID 11306702, 11494055, 64250, 9923963

15. ATP:dUDP phosphotransferase, EC 2.7.4.6
   ADP + dUTP ⇌ ATP + dUDP  (cytosol)
   Genes: NME3 or NME4 or NME7 or NME6 or NME1 or NME2
   Evidence: PMID 132087

16. ATP:CDP phosphotransferase, EC 2.7.4.6
   ADP + CTP ⇌ ATP + CDP  (mitochondria)
   Genes: NME3 or NME4 or NME6 or NME1 or NME2
   Evidence: PMID 132087

17. HCO3-:L-glutamine amido-ligase (ADP-forming, carbamate-phosphorylating), EC 6.3.5.5
   2 ATP + glutamine + H2O + HCO3- → 2 ADP + carbamoyl-phosphate + glutamate + 2 H+ + Pi  (cytosol)
   Genes: CAD
   Evidence: PMID 2472341, 29209, 8089153

18. carbamoyl-phosphate:L-aspartate carbamoyltransferase, EC 2.1.3.2
   H+ + N-carbamoyl-L-aspartate + Pi ⇌ aspartate + carbamoyl-phosphate  (cytosol)
   Genes: CAD
   Evidence: PMID 13319326, 29209

19. UDP phosphohydrolase, EC 3.6.1.5, 3.6.1.6
   H2O + UDP → H+ + Pi + UMP  (endoplasmic reticulum)
   Genes: ENTPD2 or ENTPD1 or ENTPD3 or CANT1 or ENTPD5 or ENTPD8 or ENTPD4 or ENTPD6
   Evidence: PMID 10858452

20. UDP phosphohydrolase, EC 3.6.1.5, 3.6.1.6
   H2O + UDP → H+ + Pi + UMP  (extracellular)
   Genes: ENTPD2 or ENTPD1 or ENTPD3 or CANT1 or ENTPD5 or ENTPD8 or ENTPD4 or ENTPD6
   Evidence: PMID 10858452

21. UDP-glucose glucophosphohydrolase, EC 3.6.1.8, 3.6.1.9, 3.6.1.45
   H2O + UDP-glucose → glucose-1-phosphate + 2 H+ + UMP  (cytosol)
   Genes: NUDT14 or ENPP1
   Evidence: PMID 11579996, 11946484, 12429023, 12846830, 1315502, 2822037, 2848456, 3001038, 4403504, 7532398, 7860751, 8001561

22. cytidine-5'-monophosphate phosphohydrolase, EC 3.1.3.5
   CMP + H2O → cytidine + Pi  (cytosol)
   Genes: ACP3 or NT5C2 or NT5C1A or NT5C3A or NT5E or NT5C3B or NT5C1B
   Evidence: PMID 7479738

23. GTP:cytidine 5'-phosphotransferase, EC 2.7.1.-
   cytidine + GTP → CMP + GDP + H+  (cytosol)

24. Cytidine aminohydrolase, EC 3.5.4.5
   cytidine + H2O → NH3 + uridine  (cytosol)
   Genes: AICDA or CDA or APOBEC4
   Evidence: PMID 17066440, 17560270, 17640070, 17672864, 18306229 Closed in the default model.

25. uridine/cytidine kinase (cytidine), EC 2.7.1.48
   cytidine + dUTP → CMP + dUDP + H+  (cytosol)
   Genes: UCK2 or UCKL1
   Evidence: PMID 11306702, 9923963

26. cytidine-5'-monophosphate phosphohydrolase, EC 3.1.3.5
   CMP + H2O → cytidine + Pi  (extracellular)
   Genes: ACP3 or NT5C2 or NT5C1A or NT5C3A or NT5E or NT5C3B or RBAK or NT5C1B
   Evidence: PMID 7479738

27. CTP phosphohydrolase, EC 3.6.1.5
   CTP + H2O → CDP + H+ + Pi  (extracellular)
   Genes: ENTPD1 or ENTPD3 or ENTPD8
   Evidence: PMID 15652174, 16752921, 17095758

28. CDP phosphohydrolase, EC 3.6.1.5
   CDP + H2O → CMP + H+ + Pi  (extracellular)
   Genes: ENTPD1 or ENTPD3 or ENTPD8
   Evidence: PMID 15652174, 16752921, 17095758

29. UTP:pyruvate 2-O-phosphotransferase, EC 2.7.1.40
   H+ + PEP + UDP → pyruvate + UTP  (cytosol)
   Genes: PKM or PKLR
   Evidence: PMID 1009117, 7154942

30. pyruvate kinase (dTDP), EC 2.7.1.40
   dTDP + H+ + PEP ⇌ dTTP + pyruvate  (cytosol)
   Genes: PKM or PKLR
   Evidence: PMID 8967971, 10585400

31. ATP:dTDP phosphotransferase, EC 2.7.4.6
   ADP + dTTP ⇌ ATP + dTDP  (cytosol)
   Genes: NME3 or NME4 or NME7 or NME6 or NME1 or NME2
   Evidence: PMID 132087

32. ATP:dTMP phosphotransferase, EC 2.7.4.12, 2.7.4.9
   ADP + dTDP ⇌ ATP + dTMP  (cytosol)
   Genes: DTYMK
   Evidence: PMID 8845311

33. thymidylate 5'-phosphohydrolase, EC 3.1.3.5, 3.1.3.35
   dTMP + H2O → Pi + thymidine  (cytosol)
   Genes: ACP3 or NT5C2 or NT5C1A or NT5C3A or NT5C or NT5E or NT5C3B or RBAK or NT5C1B or NT5M
   Evidence: PMID 14235544, 15262124, 15990964

34. nucleoside-diphosphate kinase (dADP), EC 2.7.4.6
   dADP + dTTP ⇌ dATP + dTDP  (cytosol)
   Genes: NME3 or NME4 or NME7 or NME6 or NME1 or NME2
   Evidence: PMID 3026468

35. ATP:UDP phosphotransferase, EC 2.7.4.6
   ADP + UTP ⇌ ATP + UDP  (cytosol)
   Genes: NME3 or NME4 or NME6 or NME1 or NME2
   Evidence: PMID 132087

36. UTP:ammonia ligase (ADP-forming), EC 6.3.4.2
   ATP + NH3 + UTP → ADP + CTP + H+ + Pi  (cytosol)
   Genes: CTPS2 or CTPS1
   Evidence: PMID 10064135, 7695960, 8365402, 932036

37. ATP:CDP phosphotransferase, EC 2.7.4.6
   ADP + CTP ⇌ ATP + CDP  (cytosol)
   Genes: NME3 or NME4 or NME6 or NME1 or NME2
   Evidence: PMID 132087

38. UTP:L-glutamine amido-ligase (ADP-forming), EC 6.3.4.2
   ATP + glutamine + H2O + UTP → ADP + CTP + glutamate + 2 H+ + Pi  (cytosol)
   Genes: CTPS2 or CTPS1
   Evidence: PMID 16820675, 932036

39. uridine triphosphate pyrophosphohydrolase, EC 3.6.1.9
   H2O + UTP → H+ + PPi + UMP  (extracellular)
   Evidence: PMID 15652174, 16752921, 17095758

40. 5,6-Dihydrouracil amidohydrolase, EC 3.5.2.2
   5,6-Dihydrouracil + H2O → 3-ureidopropionate + H+  (cytosol)
   Genes: DPYS
   Evidence: PMID 2827580 Closed in the default model.

41. 5,6-dihydrothymine:NAD+ oxidoreductase, EC 1.3.1.2
   H+ + NADH + thymine → dihydrothymine + NAD+  (cytosol)
   Genes: DPYD
   Evidence: PMID 1260500, 8615641

42. (R)-5,6-dihydrothymine amidohydrolase, EC 3.5.2.2
   dihydrothymine + H2O → 3-ureidoisobutyrate + H+  (cytosol)
   Genes: DPYS
   Evidence: PMID 17065093 Closed in the default model.

43. (R)-3-ureidoisobutyrate amidohydrolase, EC 3.5.1.6
   3-ureidoisobutyrate + H+ + H2O → CO2 + D-3-amino-isobutanoate + NH3  (cytosol)
   Genes: UPB1
   Evidence: PMID 10542323, 3678231, 11508704, 5773299 Closed in the default model.

44. 5,6-dihydrothymine:NAD+ oxidoreductase, EC 1.3.1.2
   H+ + NADH + thymine → dihydrothymine + NAD+  (mitochondria)
   Genes: DPYD
   Evidence: PMID 1260500, 8615641

45. 5,6-Dihydrothymine:NADP+ oxidoreductase, EC 1.3.1.2
   H+ + NADPH + thymine → dihydrothymine + NADP+  (cytosol)
   Genes: DPYD
   Evidence: PMID 15450176

46. thymidine:phosphate deoxy-alpha-D-ribosyltransferase, EC 2.4.2.1, 2.4.2.4
   2-deoxy-D-ribose-1-phosphate + thymine → Pi + thymidine  (cytosol)
   Genes: TYMP
   Evidence: PMID 15262124, 15990964 Closed in the default model.

47. (S)-dihydroorotate:NAD+ oxidoreductase, EC 1.3.5.2, 1.3.1.14
   (S)-dihydroorotate + FMN ⇌ orotate + FMNH2  (cytosol)
   Genes: DHODH
   Evidence: PMID 184741, 199900, 216313, 2540819, 3733756, 6186531, 7196415, 8925840, 9179295

48. Orotidine-5'-phosphate:diphosphate phospho-alpha-D-ribosyl-transferase, EC 2.4.2.10
   orotate + PRPP → orotidine-5-phosphate + PPi  (cytosol)
   Genes: UMPS
   Evidence: PMID 6338005

49. orotidine-5'-phosphate carboxy-lyase (UMP-forming), EC 4.1.1.23
   H+ + orotidine-5-phosphate → CO2 + UMP  (cytosol)
   Genes: UMPS
   Evidence: PMID 856170, 8631878, 9042911

50. (S)-dihydroorotate amidohydrolase, EC 3.5.2.3
   (S)-dihydroorotate + H2O ⇌ H+ + N-carbamoyl-L-aspartate  (cytosol)
   Genes: CAD
   Evidence: PMID 2903106, 4831620

51. ATP:dCDP phosphotransferase, EC 2.7.4.6
   ADP + dCTP ⇌ ATP + dCDP  (cytosol)
   Genes: NME3 or NME4 or NME7 or NME6 or NME1 or NME2
   Evidence: PMID 11768308, 2546816, 2832402

52. ATP:dCMP phosphotransferase, EC 2.7.4.14
   ADP + dCDP ⇌ ATP + dCMP  (cytosol)
   Genes: CMPK1
   Evidence: PMID 10462544, 11912132

53. 2'-deoxycytidine 5'-monophosphate phosphohydrolase, EC 3.1.3.5
   dCMP + H2O → deoxycytidine + Pi  (cytosol)
   Genes: ACP3 or NT5C2 or NT5C1A or NT5C3A or NT5C or NT5E or NT5C3B or RBAK or NT5C1B
   Evidence: PMID 11690631, 17405878, 6284244, 7999131

54. ATP:deoxycitidine 5'-phosphotransferase, EC 2.7.1.74
   ATP + deoxycytidine → ADP + dCMP + H+  (cytosol)
   Genes: DCK
   Evidence: PMID 12036920, 1657002, 213049, 8399394, 9342341, 9593124

55. deoxycytidine aminohydrolase, EC 3.5.4.5
   deoxycytidine + H2O → deoxyuridine + NH3  (cytosol)
   Genes: AICDA or CDA Closed in the default model.

56. thymidine kinase (deoxyuridine), EC 2.7.1.21
   deoxyuridine + dGTP → dGDP + dUMP + H+  (cytosol)
   Evidence: PMID 11812127

57. 2'-deoxyuridine 5'-monophosphate phosphohydrolase, EC 3.1.3.-
   dUMP + H2O → deoxyuridine + Pi  (cytosol)
   Genes: NT5C or NT5M

58. 5,10-Methylenetetrahydrofolate:dUMP C-methyltransferase, EC 2.1.1.45
   5,10-methylene-THF + dUMP → dihydrofolate + dTMP  (cytosol)
   Genes: TYMS
   Evidence: PMID 15375535, 15992031, 34155, 3567221, 8621617

59. dCTP aminohydrolase, EC 3.5.4.13
   dCTP + H2O → dUTP + NH3  (cytosol)

60. DUTP Diphosphatase
   dUTP + H2O → dUMP + H+ + PPi  (cytosol)

61. ATP:dUDP phosphotransferase, EC 2.7.4.6
   ATP + dUDP → ADP + dUTP  (mitochondria)
   Genes: NME3 or NME4 or NME7 or NME6 or NME1 or NME2
   Evidence: PMID 132087

62. dUTP nucleotidohydrolase, EC 3.6.1.23, 3.6.1.9
   dUTP + H2O → dUMP + H+ + PPi  (mitochondria)
   Genes: DUT
   Evidence: PMID 8631816

63. 2'-deoxyuridine 5'-triphosphate:oxydized-thioredoxin 2'-oxidoreductase, EC 1.17.4.1
   dUTP + H2O + oxidized thioredoxin ⇌ thioredoxin + UTP  (mitochondria)
   Genes: (RRM2B and TXN2 and RRM1 and RRM2) or (RRM2B and TXN and RRM1 and RRM2)
   Evidence: PMID 6997299, 8483833

64. 2'-deoxyadenosine 5'-diphosphate:oxidized-thioredoxin 2'-oxidoreductase, EC 1.17.4.1
   dADP + H2O + mitooxidized thioredoxin → ADP + mitothioredoxin  (mitochondria)
   Genes: (RRM2B and TXN2 and RRM1 and RRM2) or (RRM2B and TXN and RRM1 and RRM2)
   Evidence: PMID 5553404, 5671058

65. NADPH:oxidized-thioredoxin oxidoreductase, EC 1.8.1.9
   H+ + mitooxidized thioredoxin + NADPH → mitothioredoxin + NADP+  (mitochondria)
   Genes: TXNRD2 or TXNRD3 or TXNRD1
   Evidence: PMID 5553404, 5671058

66. nucleoside-diphosphate kinase (dADP), EC 2.7.4.6
   dADP + dTTP ⇌ dATP + dTDP  (mitochondria)
   Genes: NME3 or NME4 or NME7 or NME6 or NME1 or NME2
   Evidence: PMID 3026468

67. deoxythymidylate kinase (dADP), EC 2.7.4.9
   dADP + dTDP ⇌ dATP + dTMP  (mitochondria)
   Genes: DTYMK
   Evidence: PMID 8024690

68. thymidylate 5'-phosphohydrolase, EC 3.1.3.5, 3.1.3.35
   dTMP + H2O → Pi + thymidine  (mitochondria)
   Genes: ACP3 or NT5C3A or NT5C or NT5E or NT5C1B or NT5M
   Evidence: PMID 14235544, 15262124, 15990964

69. DTMP Kinase in Mitochondria, EC 2.7.4.9
   ATP + dTMP → ADP + dTDP  (mitochondria)
   Genes: DTYMK
   Evidence: PMID 17403938

70. nucleoside-diphosphate kinase (dADP), EC 2.7.4.6
   dADP + dTTP ⇌ dATP + dTDP  (nucleus)
   Genes: NME3 or NME4 or NME7 or NME6 or NME1 or NME2
   Evidence: PMID 3026468

71. deoxythymidylate kinase (dADP), EC 2.7.4.9
   dADP + dTDP ⇌ dATP + dTMP  (nucleus)
   Genes: DTYMK
   Evidence: PMID 8024690

72. 2'-deoxyuridine 5'-triphosphate:oxydized-thioredoxin 2'-oxidoreductase, EC 1.17.4.1
   thioredoxin + UTP → dUTP + H2O + oxidized thioredoxin  (nucleus)
   Genes: (RRM2B and TXN2 and RRM1 and RRM2) or (RRM2B and TXN and RRM1 and RRM2)
   Evidence: PMID 6997299, 8483833

73. thymidine kinase (deoxyuridine), EC 2.7.1.21
   deoxyuridine + dGTP → dGDP + dUMP + H+  (mitochondria)
   Genes: TK2
   Evidence: PMID 11812127

74. 2'-deoxyguanosine 5'-diphosphate:oxidized-thioredoxin 2'-oxidoreductase, EC 1.17.4.1
   dGDP + H2O + mitooxidized thioredoxin → GDP + mitothioredoxin  (mitochondria)
   Genes: (RRM2B and TXN2 and RRM1 and RRM2) or (RRM2B and TXN and RRM1 and RRM2)
   Evidence: PMID 5553404, 5671058

75. 2-deoxy-D-ribose-1-phosphate hydrolysis
   2-deoxy-D-ribose-1-phosphate + H2O → deoxyribose + Pi  (cytosol)

76. Cytosine aminohydrolase
   cytosine + H2O → NH3 + uracil  (cytosol)

Subsystem: Pyrimidine metabolism